UDP-N-acetylmuramoyl-pentapeptide biosynthesis III (meso-diaminopimelate containing) in Phenylobacterium zucineum
Subsystem of Phenylobacterium-zucineum (paromita98/RECONSTRUCTION-OF-GENOME-SCALE-METABOLIC-MODEL), a genome-scale metabolic model of Phenylobacterium zucineum. It holds 8 reactions and 6 genes.

1. Phosphoenolpyruvate:UDP-N-acetyl-D-glucosamine 1-carboxyvinyl-transferase (rxn00461_c0), EC 2.5.1.7
   Phosphoenolpyruvate + UDP-N-acetylglucosamine => Phosphate + UDP-N-acetylglucosamine enolpyruvate  (cytosol)
   Genes: NC_011144_1_2486844_2485549

2. UDP-N-acetylmuramate:NADP+ oxidoreductase (rxn02284_c0), EC 1.3.1.98, 1.1.1.158
   H+ + NADH + UDP-N-acetylglucosamine enolpyruvate => NAD + UDP-MurNAc  (cytosol)
   Genes: NC_011144_1_2633332_2632448

3. UDP-N-acetylmuramate:L-alanine ligase (ADP-forming) (rxn02286_c0), EC 6.3.2.8
   ATP + L-Alanine + UDP-MurNAc => H+ + ADP + Phosphate + UDP-N-acetylmuramoyl-L-alanine  (cytosol)
   Genes: NC_011144_1_2634707_2633391

4. UDP-N-acetylmuramate:NADP+ oxidoreductase (rxn02285_c0), EC 1.3.1.98, 1.1.1.158
   H+ + NADPH + UDP-N-acetylglucosamine enolpyruvate => NADP + UDP-MurNAc  (cytosol)
   Genes: NC_011144_1_2633332_2632448

5. D-AlanineD-Alanine ligase (ADP-forming) (rxn00851_c0), EC 6.3.2.4
   ATP + 2 D-Alanine => H+ + ADP + Phosphate + Ala-Ala  (cytosol)
   Genes: NC_011144_1_2629006_2628119

6. UDP-N-acetylmuramoyl-L-alanyl-D-glutamyl-L-lysine:alanyl-D-alanine ligase (ADP-forming) (rxn03140_c0), EC 6.3.2.10
   ATP + Ala-Ala + UDP-N-acetylmuramoyl-L-alanyl-D-glutamyl-L-lysine => H+ + ADP + Phosphate + UDP-N-acetylmuramoyl-L-alanyl-D-glutamyl-L-lysyl-D-alanyl-D-alanine  (cytosol)
   Genes: NC_011144_1_2641066_2639741

7. UDP-N-acetylmuramoyl-L-alanyl-D-glutamyl-meso-2,6-diaminoheptanedioate:D-alanyl-D-alanine ligase(ADP-forming) (rxn03164_c0), EC 6.3.2.10
   ATP + Ala-Ala + UDP-N-acetylmuramoyl-L-alanyl-D-gamma-glutamyl-meso-2-6-diaminopimelate => H+ + ADP + Phosphate + UDP-N-acetylmuramoyl-L-alanyl-D-glutamyl-6-carboxy-L-lysyl-D-alanyl- D-alanine  (cytosol)
   Genes: NC_011144_1_2641066_2639741

8. UDP-N-acetylmuramoyl-L-alanyl-D-glutamate:(L)-meso-2,6-diaminoheptanedioate gamma-ligase (ADP-forming) (rxn02011_c0), EC 6.3.2.13
   ATP + meso-2,6-Diaminopimelate + UDP-N-acetylmuramoyl-L-alanyl-D-glutamate => H+ + ADP + Phosphate + UDP-N-acetylmuramoyl-L-alanyl-D-gamma-glutamyl-meso-2-6-diaminopimelate  (cytosol)
   Genes: NC_011144_1_2642495_2641098

Genes: NC_011144_1_2486844_2485549, NC_011144_1_2629006_2628119, NC_011144_1_2642495_2641098, NC_011144_1_2633332_2632448, NC_011144_1_2634707_2633391, NC_011144_1_2641066_2639741